C_comes_ATCC27758 (cumbof/muODE): tetracenomycin C biosynthesis
Organism: an organism or community that the file does not name
3 reactions and 3 genes.

reaction | equation | compartment | EC | gene rule | PMID
rxn00174_c0: malonyl-CoA carboxy-lyase (acetyl-CoA-forming) | H+ + Malonyl-CoA => CO2 + Acetyl-CoA | cytosol | 4.1.1.9 | NZ_DS499546_1_44 | -
rxn03674_c0: Methylmalonyl-CoA carboxy-lyase | Methylmalonyl-CoA => CO2 + Propionyl-CoA | cytosol | 4.1.1.9 | (NZ_DS499540_1_2 and NZ_DS499551_1_155) or NZ_DS499546_1_44 | -
rxn15539_c0: methylmalonyl-CoA carboxy-lyase | H+ + L-methylmalonyl-CoA => CO2 + Propionyl-CoA | cytosol | 4.1.1.9 | (NZ_DS499540_1_2 and NZ_DS499551_1_155) or NZ_DS499546_1_44 | -